One subsystem of ecModel_batch (SysBioChalmers/EnzymeConstrained_humanModels), a genome-scale metabolic model of Homo sapiens: 106 reactions and 36 genes.

1. ESTR2r, EC 6.2.1.2
   16alpha-hydroxyestrone + H+ + NADH → estriol + NAD+  (endoplasmic reticulum)

2. (arm)
   estriol + UDP-glucuronate → pmet_HMR_7984  (endoplasmic reticulum)
   Genes: UGT1A1 or ENSG00000242366 or UGT1A10

3. (No1)
   1.9399e-07 prot_P22309 [extracellular] + pmet_HMR_7984 [endoplasmic reticulum] → 16-glucuronide-estriol [endoplasmic reticulum] + UDP [endoplasmic reticulum]
   Genes: UGT1A1

4. (No2)
   1.9399e-07 prot_Q9HAW9 [extracellular] + pmet_HMR_7984 [endoplasmic reticulum] → 16-glucuronide-estriol [endoplasmic reticulum] + UDP [endoplasmic reticulum]
   Genes: ENSG00000242366

5. (No3)
   1.9399e-07 prot_Q9HAW8 [extracellular] + pmet_HMR_7984 [endoplasmic reticulum] → 16-glucuronide-estriol [endoplasmic reticulum] + UDP [endoplasmic reticulum]
   Genes: UGT1A10

6. (No1)
   3alpha,7alpha,12alpha-trihydroxy-5beta-cholest-24-enoyl-CoA [mitochondria] + H2O [mitochondria] + 3.858e-09 prot_Q08426 [extracellular] + 3.858e-09 prot_P09110 [extracellular] + 3.858e-09 prot_P51659 [extracellular] → (24R,25R)3alpha,7alpha,12alpha,24-tetrahydroxy-5beta-cholestanoyl-CoA [mitochondria]
   Genes: ACAA1 and EHHADH and HSD17B4

7. (No1)
   (24R,25R)3alpha,7alpha,12alpha,24-tetrahydroxy-5beta-cholestanoyl-CoA [mitochondria] + NAD+ [mitochondria] + 1.5288e-07 prot_P40939 [extracellular] + 1.5288e-07 prot_Q16836 [extracellular] + 1.5288e-07 prot_Q99714 [extracellular] → 3alpha,7alpha,12alpha-trihydroxy-5beta-24-oxocholestanoyl-CoA [mitochondria] + H+ [mitochondria] + NADH [mitochondria]
   Genes: HSD17B10 and HADHA and HADH

8. (reversible) (No1)
   3alpha,7alpha,12alpha-trihydroxy-5beta-24-oxocholestanoyl-CoA [mitochondria] + H+ [mitochondria] + NADH [mitochondria] + 5.4466e-07 prot_P40939 [extracellular] + 5.4466e-07 prot_Q16836 [extracellular] + 5.4466e-07 prot_Q99714 [extracellular] → (24R,25R)3alpha,7alpha,12alpha,24-tetrahydroxy-5beta-cholestanoyl-CoA [mitochondria] + NAD+ [mitochondria]
   Genes: HSD17B10 and HADHA and HADH

9. (No1)
   cholesterol-sulfate [cytosol] + H2O [cytosol] + 4.2867e-05 prot_P08842 [extracellular] → cholesterol [cytosol] + H+ [cytosol] + sulfate [cytosol]
   Genes: STS

10. HMR_1924
   cholesterol + STAR → cholesterol-STAR  (cytosol)
   Genes: STARD7 or STARD4 or STARD5 or STARD10

11. (arm)
   cholesterol + H+ + NADPH + O2 → pmet_HMR_1927  (mitochondria)
   Genes: COQ6 or CYP4V2

12. (No1)
   1.177e-05 prot_Q9Y2Z9 [extracellular] + pmet_HMR_1927 [mitochondria] → 22beta-hydroxycholesterol [mitochondria] + H2O [mitochondria] + NADP+ [mitochondria]
   Genes: COQ6

13. (No2)
   pmet_HMR_1927 [mitochondria] + 1.177e-05 prot_Q6ZWL3 [extracellular] → 22beta-hydroxycholesterol [mitochondria] + H2O [mitochondria] + NADP+ [mitochondria]
   Genes: CYP4V2

14. (No1)
   dehydroepiandrosterone sulfate [endoplasmic reticulum] + H2O [endoplasmic reticulum] + 4.2867e-05 prot_P08842 [extracellular] → dehydroepiandrosterone [endoplasmic reticulum] + H+ [endoplasmic reticulum] + sulfate [endoplasmic reticulum]
   Genes: STS

15. (No1)
   dehydroepiandrosterone [endoplasmic reticulum] + NAD+ [endoplasmic reticulum] + 5.6805e-08 prot_P14060 [extracellular] → 4-androstene-3,17-dione [endoplasmic reticulum] + H+ [endoplasmic reticulum] + NADH [endoplasmic reticulum]
   Genes: HSD3B1

16. (arm)
   4-androstene-3,17-dione + NADPH + 2 O2 → pmet_HMR_7940  (endoplasmic reticulum)
   Genes: CYP2D6 or CYP3A5 or CYP1B1 or CYP2S1 or CYP4F12 or CYP2B6

17. (No1)
   2.1786e-05 prot_P10635 [extracellular] + pmet_HMR_7940 [endoplasmic reticulum] → estrone [endoplasmic reticulum] + formate [endoplasmic reticulum] + 2 H2O [endoplasmic reticulum] + NADP+ [endoplasmic reticulum]
   Genes: CYP2D6

18. (arm)
   estrone + UDP-glucuronate → pmet_HMR_7962  (endoplasmic reticulum)
   Genes: UGT1A1 or ENSG00000242366 or UGT1A10

19. (No1)
   1.9399e-07 prot_P22309 [extracellular] + pmet_HMR_7962 [endoplasmic reticulum] → estrone-glucuronide [endoplasmic reticulum] + UDP [endoplasmic reticulum]
   Genes: UGT1A1

20. (No2)
   1.9399e-07 prot_Q9HAW9 [extracellular] + pmet_HMR_7962 [endoplasmic reticulum] → estrone-glucuronide [endoplasmic reticulum] + UDP [endoplasmic reticulum]
   Genes: ENSG00000242366

21. (No3)
   1.9399e-07 prot_Q9HAW8 [extracellular] + pmet_HMR_7962 [endoplasmic reticulum] → estrone-glucuronide [endoplasmic reticulum] + UDP [endoplasmic reticulum]
   Genes: UGT1A10

22. (arm)
   estrone + H+ + NADH → pmet_HMR_7968  (endoplasmic reticulum)
   Genes: HSD17B2 or HSD17B7 or HSD17B12 or HSD17B11 or HSD17B8

23. (No1)
   4.7893e-05 prot_P37059 [extracellular] + pmet_HMR_7968 [endoplasmic reticulum] → estradiol-17beta [endoplasmic reticulum] + NAD+ [endoplasmic reticulum]
   Genes: HSD17B2

24. (arm)
   estradiol-17beta + UDP-glucuronate → pmet_HMR_7648  (endoplasmic reticulum)
   Genes: UGT1A6 or UGT1A1 or ENSG00000242366 or UGT1A10 or UGT1A4

25. (No1)
   1.9399e-07 prot_P19224 [extracellular] + pmet_HMR_7648 [endoplasmic reticulum] → estradiol-17beta 3-glucuronide [endoplasmic reticulum] + UDP [endoplasmic reticulum]
   Genes: UGT1A6

26. (No2)
   1.9399e-07 prot_P22309 [extracellular] + pmet_HMR_7648 [endoplasmic reticulum] → estradiol-17beta 3-glucuronide [endoplasmic reticulum] + UDP [endoplasmic reticulum]
   Genes: UGT1A1

27. (No3)
   1.9399e-07 prot_Q9HAW9 [extracellular] + pmet_HMR_7648 [endoplasmic reticulum] → estradiol-17beta 3-glucuronide [endoplasmic reticulum] + UDP [endoplasmic reticulum]
   Genes: ENSG00000242366

28. (No4)
   1.9399e-07 prot_Q9HAW8 [extracellular] + pmet_HMR_7648 [endoplasmic reticulum] → estradiol-17beta 3-glucuronide [endoplasmic reticulum] + UDP [endoplasmic reticulum]
   Genes: UGT1A10

29. (No5)
   1.9399e-07 prot_P22310 [extracellular] + pmet_HMR_7648 [endoplasmic reticulum] → estradiol-17beta 3-glucuronide [endoplasmic reticulum] + UDP [endoplasmic reticulum]
   Genes: UGT1A4

30. (No2)
   pmet_HMR_7968 [endoplasmic reticulum] + 4.7893e-05 prot_P56937 [extracellular] → estradiol-17beta [endoplasmic reticulum] + NAD+ [endoplasmic reticulum]
   Genes: HSD17B7

31. (No3)
   5.4466e-07 prot_Q53GQ0 [extracellular] + pmet_HMR_7968 [endoplasmic reticulum] → estradiol-17beta [endoplasmic reticulum] + NAD+ [endoplasmic reticulum]
   Genes: HSD17B12

32. (No4)
   4.7893e-05 prot_Q8NBQ5 [extracellular] + pmet_HMR_7968 [endoplasmic reticulum] → estradiol-17beta [endoplasmic reticulum] + NAD+ [endoplasmic reticulum]
   Genes: HSD17B11

33. (No5)
   5.4466e-07 prot_Q92506 [extracellular] + pmet_HMR_7968 [endoplasmic reticulum] → estradiol-17beta [endoplasmic reticulum] + NAD+ [endoplasmic reticulum]
   Genes: HSD17B8

34. (arm)
   estrone [endoplasmic reticulum] + H+ [cytosol] + NADPH [endoplasmic reticulum] → pmet_HMR_2041 [endoplasmic reticulum]
   Genes: HSD17B2 or HSD17B7 or HSD17B12 or HSD17B11 or HSD17B8

35. (No1)
   4.7893e-05 prot_P37059 [extracellular] + pmet_HMR_2041 [endoplasmic reticulum] → estradiol-17beta [endoplasmic reticulum] + NADP+ [endoplasmic reticulum]
   Genes: HSD17B2

36. (No2)
   4.7893e-05 prot_P56937 [extracellular] + pmet_HMR_2041 [endoplasmic reticulum] → estradiol-17beta [endoplasmic reticulum] + NADP+ [endoplasmic reticulum]
   Genes: HSD17B7

37. (No3)
   1.5518e-06 prot_Q53GQ0 [extracellular] + pmet_HMR_2041 [endoplasmic reticulum] → estradiol-17beta [endoplasmic reticulum] + NADP+ [endoplasmic reticulum]
   Genes: HSD17B12

38. (No4)
   4.7893e-05 prot_Q8NBQ5 [extracellular] + pmet_HMR_2041 [endoplasmic reticulum] → estradiol-17beta [endoplasmic reticulum] + NADP+ [endoplasmic reticulum]
   Genes: HSD17B11

39. (No5)
   1.5518e-06 prot_Q92506 [extracellular] + pmet_HMR_2041 [endoplasmic reticulum] → estradiol-17beta [endoplasmic reticulum] + NADP+ [endoplasmic reticulum]
   Genes: HSD17B8

40. Testicular 17-Beta-Hydroxysteroid Dehydrogenase (No1)
   estrone [endoplasmic reticulum] + H+ [endoplasmic reticulum] + NADPH [endoplasmic reticulum] + 4.7893e-05 prot_P56937 [extracellular] → estradiol-17beta [endoplasmic reticulum] + NADP+ [endoplasmic reticulum]
   Genes: HSD17B7

41. (No2)
   2.1786e-05 prot_P20815 [extracellular] + pmet_HMR_7940 [endoplasmic reticulum] → estrone [endoplasmic reticulum] + formate [endoplasmic reticulum] + 2 H2O [endoplasmic reticulum] + NADP+ [endoplasmic reticulum]
   Genes: CYP3A5

42. (No3)
   2.1786e-05 prot_Q16678 [extracellular] + pmet_HMR_7940 [endoplasmic reticulum] → estrone [endoplasmic reticulum] + formate [endoplasmic reticulum] + 2 H2O [endoplasmic reticulum] + NADP+ [endoplasmic reticulum]
   Genes: CYP1B1

43. (No4)
   2.1786e-05 prot_Q96SQ9 [extracellular] + pmet_HMR_7940 [endoplasmic reticulum] → estrone [endoplasmic reticulum] + formate [endoplasmic reticulum] + 2 H2O [endoplasmic reticulum] + NADP+ [endoplasmic reticulum]
   Genes: CYP2S1

44. (No5)
   2.1786e-05 prot_Q9HCS2 [extracellular] + pmet_HMR_7940 [endoplasmic reticulum] → estrone [endoplasmic reticulum] + formate [endoplasmic reticulum] + 2 H2O [endoplasmic reticulum] + NADP+ [endoplasmic reticulum]
   Genes: CYP4F12

45. (No6)
   1.177e-05 prot_P20813 [extracellular] + pmet_HMR_7940 [endoplasmic reticulum] → estrone [endoplasmic reticulum] + formate [endoplasmic reticulum] + 2 H2O [endoplasmic reticulum] + NADP+ [endoplasmic reticulum]
   Genes: CYP2B6

46. (arm)
   4-androstene-3,17-dione + H+ + NADH → pmet_HMR_7955  (endoplasmic reticulum)
   Genes: HSD17B2 or HSD17B8

47. (No1)
   pmet_HMR_7955 [endoplasmic reticulum] + 0.0004067 prot_P37059 [extracellular] → NAD+ [endoplasmic reticulum] + testosterone [endoplasmic reticulum]
   Genes: HSD17B2

48. (arm)
   NADPH + 2 O2 + testosterone → pmet_HMR_7941  (endoplasmic reticulum)
   Genes: CYP2D6 or CYP3A5 or CYP1B1 or CYP2S1 or CYP4F12 or CYP2B6

49. (No1)
   2.1786e-05 prot_P10635 [extracellular] + pmet_HMR_7941 [endoplasmic reticulum] → estradiol-17beta [endoplasmic reticulum] + formate [endoplasmic reticulum] + 2 H2O [endoplasmic reticulum] + NADP+ [endoplasmic reticulum]
   Genes: CYP2D6

50. (No2)
   2.1786e-05 prot_P20815 [extracellular] + pmet_HMR_7941 [endoplasmic reticulum] → estradiol-17beta [endoplasmic reticulum] + formate [endoplasmic reticulum] + 2 H2O [endoplasmic reticulum] + NADP+ [endoplasmic reticulum]
   Genes: CYP3A5

51. (No3)
   2.1786e-05 prot_Q16678 [extracellular] + pmet_HMR_7941 [endoplasmic reticulum] → estradiol-17beta [endoplasmic reticulum] + formate [endoplasmic reticulum] + 2 H2O [endoplasmic reticulum] + NADP+ [endoplasmic reticulum]
   Genes: CYP1B1

52. (No4)
   2.1786e-05 prot_Q96SQ9 [extracellular] + pmet_HMR_7941 [endoplasmic reticulum] → estradiol-17beta [endoplasmic reticulum] + formate [endoplasmic reticulum] + 2 H2O [endoplasmic reticulum] + NADP+ [endoplasmic reticulum]
   Genes: CYP2S1

53. (No5)
   2.1786e-05 prot_Q9HCS2 [extracellular] + pmet_HMR_7941 [endoplasmic reticulum] → estradiol-17beta [endoplasmic reticulum] + formate [endoplasmic reticulum] + 2 H2O [endoplasmic reticulum] + NADP+ [endoplasmic reticulum]
   Genes: CYP4F12

54. (No6)
   1.177e-05 prot_P20813 [extracellular] + pmet_HMR_7941 [endoplasmic reticulum] → estradiol-17beta [endoplasmic reticulum] + formate [endoplasmic reticulum] + 2 H2O [endoplasmic reticulum] + NADP+ [endoplasmic reticulum]
   Genes: CYP2B6

55. (arm)
   H+ + NADPH + O2 + testosterone → pmet_HMR_7957  (endoplasmic reticulum)
   Genes: CYP2D6 or CYP3A5 or CYP1B1 or CYP2S1 or CYP4F12 or CYP2B6

56. (No1)
   2.1786e-05 prot_P10635 [extracellular] + pmet_HMR_7957 [endoplasmic reticulum] → 19-hydroxytestosterone [endoplasmic reticulum] + H2O [endoplasmic reticulum] + NADP+ [endoplasmic reticulum]
   Genes: CYP2D6

57. (No2)
   2.1786e-05 prot_P20815 [extracellular] + pmet_HMR_7957 [endoplasmic reticulum] → 19-hydroxytestosterone [endoplasmic reticulum] + H2O [endoplasmic reticulum] + NADP+ [endoplasmic reticulum]
   Genes: CYP3A5

58. (No3)
   2.1786e-05 prot_Q16678 [extracellular] + pmet_HMR_7957 [endoplasmic reticulum] → 19-hydroxytestosterone [endoplasmic reticulum] + H2O [endoplasmic reticulum] + NADP+ [endoplasmic reticulum]
   Genes: CYP1B1

59. (No4)
   2.1786e-05 prot_Q96SQ9 [extracellular] + pmet_HMR_7957 [endoplasmic reticulum] → 19-hydroxytestosterone [endoplasmic reticulum] + H2O [endoplasmic reticulum] + NADP+ [endoplasmic reticulum]
   Genes: CYP2S1

60. (No5)
   2.1786e-05 prot_Q9HCS2 [extracellular] + pmet_HMR_7957 [endoplasmic reticulum] → 19-hydroxytestosterone [endoplasmic reticulum] + H2O [endoplasmic reticulum] + NADP+ [endoplasmic reticulum]
   Genes: CYP4F12

61. (No6)
   1.177e-05 prot_P20813 [extracellular] + pmet_HMR_7957 [endoplasmic reticulum] → 19-hydroxytestosterone [endoplasmic reticulum] + H2O [endoplasmic reticulum] + NADP+ [endoplasmic reticulum]
   Genes: CYP2B6

62. (arm)
   testosterone + UDP-glucuronate → pmet_HMR_7959  (endoplasmic reticulum)
   Genes: UGT1A1 or ENSG00000242366 or UGT1A10

63. (No1)
   1.9399e-07 prot_P22309 [extracellular] + pmet_HMR_7959 [endoplasmic reticulum] → testosterone glucuronide [endoplasmic reticulum] + UDP [endoplasmic reticulum]
   Genes: UGT1A1

64. (No2)
   1.9399e-07 prot_Q9HAW9 [extracellular] + pmet_HMR_7959 [endoplasmic reticulum] → testosterone glucuronide [endoplasmic reticulum] + UDP [endoplasmic reticulum]
   Genes: ENSG00000242366

65. (No3)
   1.9399e-07 prot_Q9HAW8 [extracellular] + pmet_HMR_7959 [endoplasmic reticulum] → testosterone glucuronide [endoplasmic reticulum] + UDP [endoplasmic reticulum]
   Genes: UGT1A10

66. (No2)
   0.0004067 prot_Q92506 [extracellular] + pmet_HMR_7955 [endoplasmic reticulum] → NAD+ [endoplasmic reticulum] + testosterone [endoplasmic reticulum]
   Genes: HSD17B8

67. (No1)
   androsterone [endoplasmic reticulum] + H+ [endoplasmic reticulum] + NADPH [endoplasmic reticulum] + 1.5 O2 [endoplasmic reticulum] + 0.0001634 prot_P56937 [extracellular] → 16alpha-hydroxydehydroepiandrosterone [endoplasmic reticulum] + 2 H2O [endoplasmic reticulum] + NADP+ [endoplasmic reticulum]
   Genes: HSD17B7

68. Hydroxylation of Androst-4-Ene-3, 17-Dione (No1)
   4-androstene-3,17-dione [cytosol] + H+ [cytosol] + NADPH [cytosol] + O2 [cytosol] + 2.1786e-05 prot_P10635 [extracellular] → H2O [cytosol] + NADP+ [cytosol] + 19-Hydroxyandrost-4-Ene-3,17-Dione [cytosol]
   Genes: CYP2D6

69. (arm)
   5alpha-pregnane-3,20-dione + NADP+ → pmet_HMR_2002  (cytosol)
   Genes: SRD5A3 or SRD5A1

70. (No1)
   pmet_HMR_2002 [cytosol] + 5.6632e-07 prot_Q9H8P0 [extracellular] → H+ [cytosol] + NADPH [cytosol] + progesterone [cytosol]
   Genes: SRD5A3

71. (No1)
   H+ [cytosol] + NADPH [cytosol] + progesterone [cytosol] + 0.00016835 prot_Q04828 [extracellular] → 20alpha-hydroxy-4-pregnen-3-one [cytosol] + NADP+ [cytosol]
   Genes: AKR1C1

72. (No1)
   20alpha-hydroxy-4-pregnen-3-one [cytosol] + NAD+ [cytosol] + 0.00047483 prot_Q04828 [extracellular] → H+ [cytosol] + NADH [cytosol] + progesterone [cytosol]
   Genes: AKR1C1

73. (reversible) (arm)
   H+ + NADPH + progesterone → pmet_HMR_2002_REV  (cytosol)
   Genes: SRD5A3 or SRD5A1

74. (reversible) (No1)
   5.6632e-07 prot_Q9H8P0 [extracellular] + pmet_HMR_2002_REV [cytosol] → 5alpha-pregnane-3,20-dione [cytosol] + NADP+ [cytosol]
   Genes: SRD5A3

75. (reversible) (arm)
   5alpha-pregnane-3,20-dione + H+ + NADPH → pmet_HMR_2003_REV  (cytosol)
   Genes: AKR1C2 or AKR1C1 or AKR1C3

76. (reversible) (No1)
   0.0036075 prot_P52895 [extracellular] + pmet_HMR_2003_REV [cytosol] → 3alpha-hydroxy-5alpha-pregnan-20-one [cytosol] + NADP+ [cytosol]
   Genes: AKR1C2

77. (arm)
   3alpha-hydroxy-5alpha-pregnan-20-one + NADP+ → pmet_HMR_2003  (cytosol)
   Genes: AKR1C2 or AKR1C1 or AKR1C3

78. (No1)
   pmet_HMR_2003 [cytosol] + 1.1067e-06 prot_P52895 [extracellular] → 5alpha-pregnane-3,20-dione [cytosol] + H+ [cytosol] + NADPH [cytosol]
   Genes: AKR1C2

79. (No2)
   0.00018275 prot_Q04828 [extracellular] + pmet_HMR_2003 [cytosol] → 5alpha-pregnane-3,20-dione [cytosol] + H+ [cytosol] + NADPH [cytosol]
   Genes: AKR1C1

80. (No3)
   pmet_HMR_2003 [cytosol] + 1.1067e-06 prot_P42330 [extracellular] → 5alpha-pregnane-3,20-dione [cytosol] + H+ [cytosol] + NADPH [cytosol]
   Genes: AKR1C3

81. (reversible) (No2)
   0.00019425 prot_Q04828 [extracellular] + pmet_HMR_2003_REV [cytosol] → 3alpha-hydroxy-5alpha-pregnan-20-one [cytosol] + NADP+ [cytosol]
   Genes: AKR1C1

82. (reversible) (No3)
   0.0036075 prot_P42330 [extracellular] + pmet_HMR_2003_REV [cytosol] → 3alpha-hydroxy-5alpha-pregnan-20-one [cytosol] + NADP+ [cytosol]
   Genes: AKR1C3

83. (reversible) (No2)
   5.6632e-07 prot_P18405 [extracellular] + pmet_HMR_2002_REV [cytosol] → 5alpha-pregnane-3,20-dione [cytosol] + NADP+ [cytosol]
   Genes: SRD5A1

84. (No2)
   pmet_HMR_2002 [cytosol] + 5.6632e-07 prot_P18405 [extracellular] → H+ [cytosol] + NADPH [cytosol] + progesterone [cytosol]
   Genes: SRD5A1

85. (arm)
   bilirubin + 2 UDP-glucuronate → pmet_HMR_4766  (endoplasmic reticulum)
   Genes: UGT1A6 or UGT1A1 or ENSG00000242366 or UGT1A10 or UGT1A4

86. (No1)
   1.9399e-07 prot_P19224 [extracellular] + pmet_HMR_4766 [endoplasmic reticulum] → bilirubin-bisglucuronoside [endoplasmic reticulum] + 2 UDP [endoplasmic reticulum]
   Genes: UGT1A6

87. (No2)
   1.9399e-07 prot_P22309 [extracellular] + pmet_HMR_4766 [endoplasmic reticulum] → bilirubin-bisglucuronoside [endoplasmic reticulum] + 2 UDP [endoplasmic reticulum]
   Genes: UGT1A1

88. (No3)
   1.9399e-07 prot_Q9HAW9 [extracellular] + pmet_HMR_4766 [endoplasmic reticulum] → bilirubin-bisglucuronoside [endoplasmic reticulum] + 2 UDP [endoplasmic reticulum]
   Genes: ENSG00000242366

89. (No4)
   1.9399e-07 prot_Q9HAW8 [extracellular] + pmet_HMR_4766 [endoplasmic reticulum] → bilirubin-bisglucuronoside [endoplasmic reticulum] + 2 UDP [endoplasmic reticulum]
   Genes: UGT1A10

90. (No5)
   1.9399e-07 prot_P22310 [extracellular] + pmet_HMR_4766 [endoplasmic reticulum] → bilirubin-bisglucuronoside [endoplasmic reticulum] + 2 UDP [endoplasmic reticulum]
   Genes: UGT1A4

91. (No1)
   cortisone [endoplasmic reticulum] + H+ [endoplasmic reticulum] + NADH [endoplasmic reticulum] + 5.4466e-07 prot_P80365 [extracellular] → cortisol [endoplasmic reticulum] + NAD+ [endoplasmic reticulum]
   Genes: HSD11B2

92. (reversible) (No1)
   cortisol [endoplasmic reticulum] + NAD+ [endoplasmic reticulum] + 1.5288e-07 prot_P80365 [extracellular] → cortisone [endoplasmic reticulum] + H+ [endoplasmic reticulum] + NADH [endoplasmic reticulum]
   Genes: HSD11B2

93. (arm)
   androsterone + UDP-glucuronate → pmet_HMR_7965  (endoplasmic reticulum)
   Genes: UGT1A1 or ENSG00000242366 or UGT1A10

94. (No1)
   1.9399e-07 prot_P22309 [extracellular] + pmet_HMR_7965 [endoplasmic reticulum] → androsterone-glucuronide [endoplasmic reticulum] + UDP [endoplasmic reticulum]
   Genes: UGT1A1

95. (No2)
   1.9399e-07 prot_Q9HAW9 [extracellular] + pmet_HMR_7965 [endoplasmic reticulum] → androsterone-glucuronide [endoplasmic reticulum] + UDP [endoplasmic reticulum]
   Genes: ENSG00000242366

96. (No3)
   1.9399e-07 prot_Q9HAW8 [extracellular] + pmet_HMR_7965 [endoplasmic reticulum] → androsterone-glucuronide [endoplasmic reticulum] + UDP [endoplasmic reticulum]
   Genes: UGT1A10

97. (arm)
   etiocholanolone + UDP-glucuronate → pmet_HMR_7980  (endoplasmic reticulum)
   Genes: UGT1A1 or ENSG00000242366 or UGT1A10

98. (No1)
   1.9399e-07 prot_P22309 [extracellular] + pmet_HMR_7980 [endoplasmic reticulum] → etiocholan-3alpha-ol-17-one 3-glucuronide [endoplasmic reticulum] + UDP [endoplasmic reticulum]
   Genes: UGT1A1

99. (No2)
   1.9399e-07 prot_Q9HAW9 [extracellular] + pmet_HMR_7980 [endoplasmic reticulum] → etiocholan-3alpha-ol-17-one 3-glucuronide [endoplasmic reticulum] + UDP [endoplasmic reticulum]
   Genes: ENSG00000242366

100. (No3)
   1.9399e-07 prot_Q9HAW8 [extracellular] + pmet_HMR_7980 [endoplasmic reticulum] → etiocholan-3alpha-ol-17-one 3-glucuronide [endoplasmic reticulum] + UDP [endoplasmic reticulum]
   Genes: UGT1A10

101. (arm)
   5-alpha-dihydrotestosterone + UDP-glucuronate → pmet_HMR_7987  (endoplasmic reticulum)
   Genes: UGT1A1 or ENSG00000242366 or UGT1A10

102. (No1)
   1.9399e-07 prot_P22309 [extracellular] + pmet_HMR_7987 [endoplasmic reticulum] → 5alpha-dihydrotestosterone-glucuronide [endoplasmic reticulum] + UDP [endoplasmic reticulum]
   Genes: UGT1A1

103. (No2)
   1.9399e-07 prot_Q9HAW9 [extracellular] + pmet_HMR_7987 [endoplasmic reticulum] → 5alpha-dihydrotestosterone-glucuronide [endoplasmic reticulum] + UDP [endoplasmic reticulum]
   Genes: ENSG00000242366

104. (No3)
   1.9399e-07 prot_Q9HAW8 [extracellular] + pmet_HMR_7987 [endoplasmic reticulum] → 5alpha-dihydrotestosterone-glucuronide [endoplasmic reticulum] + UDP [endoplasmic reticulum]
   Genes: UGT1A10

105. UDP-Glucuronosyltransferase 1-10 Precursor, Microsomal (No1)
   bilirubin [endoplasmic reticulum] + UDP-glucuronate [endoplasmic reticulum] + 1.9399e-07 prot_Q9HAW9 [extracellular] → bilirubin-monoglucuronoside [endoplasmic reticulum] + UDP [endoplasmic reticulum]
   Genes: ENSG00000242366

106. UDP-Glucuronosyltransferase 1-10 Precursor, Microsomal (reversible) (No1)
   bilirubin-monoglucuronoside [endoplasmic reticulum] + UDP [endoplasmic reticulum] + 1.9399e-07 prot_Q9HAW9 [extracellular] → bilirubin [endoplasmic reticulum] + UDP-glucuronate [endoplasmic reticulum]
   Genes: ENSG00000242366

Subsystem: Steroid metabolism